molybdenum cofactor biosynthesis in Blautia hydrogenotrophica
Subsystem of 53443.0 (lanl/friendlyNets), a genome-scale metabolic model of Blautia hydrogenotrophica. It holds 4 reactions and 5 genes.
The model file names no subsystems; reactions are grouped by the subsystem or pathway that their identifiers have in BiGG, VMH, KEGG or MetaCyc, so a group may be only a fragment of its pathway.

1. rxn45425_c0, EC 4.1.99.22
   A(H2) + S-Adenosyl-L-methionine + GTP ⇌ 5'-Deoxyadenosine + an oxidized electron carrier + (8S)-3',8-cyclo-7,8-dihydroguanosine 5'-triphosphate + L-Methionine + H+  (cytosol)
   Genes: WP_040350382.1

2. rxn45996_c0, EC 4.6.1.17
   H2O + (8S)-3',8-cyclo-7,8-dihydroguanosine 5'-triphosphate ⇌ 8-amino-2,12,12-trihydroxy-4,4a,5a,6,9,10,11,11a,12,12a-decahydro-[1,3,2]dioxaphosphinino[4',5':5,6]pyrano[3,2-g]pteridine 2-oxide + PPi  (cytosol)
   Genes: WP_005945968.1

3. ATP:molybdopterin adenylyltransferase, EC 2.7.7.75
   Molybdopterin + ATP ⇌ PPi + 5'-O-{[({[(5aR,8R,9aR)-2-amino-4-oxo-6-sulfanyl-7-sulfido-3,5,5a,8,9a,10-hexahydro-4H-pyrano[3,2-g]pteridin-8-yl]methoxy}phosphinato)oxy]phosphinato}adenosine  (cytosol)
   Genes: WP_005945966.1

4. adenylyl-molybdopterin:molybdate molybdate transferase (AMP-forming), EC 2.10.1.1
   Molybdate + 5'-O-{[({[(5aR,8R,9aR)-2-amino-4-oxo-6-sulfanyl-7-sulfido-3,5,5a,8,9a,10-hexahydro-4H-pyrano[3,2-g]pteridin-8-yl]methoxy}phosphinato)oxy]phosphinato}adenosine + H+ → Mo-molybdopterin + H2O + AMP  (cytosol)
   Genes: WP_260784502.1 or WP_005945953.1

Genes: WP_040350382.1, WP_005945968.1, WP_260784502.1, WP_005945953.1, WP_005945966.1